One subsystem of Lactobacillus fructivorans KCTC 3543 DSM 20203 (ModelSEED/AGORA2_models), a genome-scale metabolic model of Fructilactobacillus fructivorans: 12 reactions and 10 genes.
The model file names no subsystems; reactions are grouped by the subsystem or pathway that their identifiers have in BiGG, VMH, KEGG or MetaCyc, so a group may be only a fragment of its pathway.

- Sedoheptulose 1,7-bisphosphate ⇌ Dihydroxyacetone phosphate + D-Erythrose 4-phosphate in the cytoplasm. Sedoheptulose 1,7-bisphosphate D-glyceraldehyde-3-phosphate-lyase (EC 4.1.2.13), encoded by FC73_RS06380. MetaNetX MNXR2186.
- D-Glucose 6-phosphate + NADP+ ⇌ 6-phospho-D-glucono-1,5-lactone + H+ + NADPH in the cytoplasm. Glucose 6-Phosphate Dehydrogenase (EC 1.1.1.363, 1.1.1.49), encoded by FC73_RS05380. Rhea 15844; KEGG R00835; MetaNetX MNXR99907.
- beta-D-glucose 6-phosphate + NADP+ ⇌ 6-phospho-D-glucono-1,5-lactone + H+ + NADPH in the cytoplasm. beta-D-Glucose-6-phosphateNADP+ 1-oxoreductase (EC 1.1.1.49), encoded by FC73_RS05380. MetaNetX MNXR2456.
- 6-phospho-D-glucono-1,5-lactone + H2O → 6-Phospho-D-gluconate + H+ in the cytoplasm. 6-Phosphogluconolactonase (EC 3.1.1.31), encoded by FC73_RS03990 or FC73_RS03830. Rhea 12559; KEGG R02035; MetaNetX MNXR102539.
- 6-Phospho-D-gluconate + NADP+ → CO2 + NADPH + D-ribulose 5-phosphate(2-) in the cytoplasm. Phosphogluconate Dehydrogenase (EC 1.1.1.351, 1.1.1.44), encoded by FC73_RS05385. Rhea 10119; KEGG R01528; MetaNetX MNXR100389.
- D-ribulose 5-phosphate(2-) ⇌ D-xylulose 5-phosphate(2-) in the cytoplasm. Ribulose 5-Phosphate 3-Epimerase (EC 5.1.3.1), encoded by FC73_RS00790. KEGG R01529; MetaNetX MNXR104083.
- phosphate + D-xylulose 5-phosphate(2-) → Acetyl phosphate + Glyceraldehyde 3-phosphate + H2O in the cytoplasm. D-Xylulose 5-phosphate D-glyceraldehyde-3-phosphate-lyase (EC 4.1.2.22), encoded by FC73_RS05175. MetaNetX MNXR79509.
- alpha-D-Ribose 5-phosphate ⇌ D-ribulose 5-phosphate(2-) in the cytoplasm. Ribose-5-Phosphate Isomerase (EC 5.3.1.6), encoded by FC73_RS03535. MetaNetX MNXR104084.
- 6-Phospho-D-gluconate + NAD+ → CO2 + NADH + D-ribulose 5-phosphate(2-) in the cytoplasm. phosphogluconate dehydrogenase, NAD-dependent, encoded by FC73_RS05385. MetaNetX MNXR22552.
- D-Glucose 6-phosphate ⇌ beta-D-glucose 6-phosphate in the cytoplasm. alpha-D-Glucose 6-phosphate ketol-isomerase (EC 5.3.1.9), encoded by FC73_RS04080. MetaNetX MNXR69084.
- beta D-glucose + NAD+ ⇌ Gluconolactone + H+ + NADH in the cytoplasm. beta-D-Glucose:NAD+ 1-oxoreductase (EC 1.1.1.47), encoded by FC73_RS02860. MetaNetX MNXR14840.
- beta D-glucose + NADP+ ⇌ Gluconolactone + H+ + NADPH in the cytoplasm. beta-D-Glucose:NADP+ 1-oxoreductase (EC 1.1.1.47), encoded by FC73_RS02860. MetaNetX MNXR6068.

Genes: FC73_RS06380, FC73_RS05380, FC73_RS04080, FC73_RS05385, FC73_RS02860, FC73_RS03990, FC73_RS03830, FC73_RS00790, FC73_RS03535, FC73_RS05175

Subsystem: Pentose phosphate pathway